superpathway of adenosylcobalamin salvage from cobinamide II in an organism or community that the file does not name
Subsystem of output_orthofinder_from_UTI89 (PaulineGHG/aucomana), a genome-scale metabolic model of an organism or community that the file does not name. It holds 3 reactions and 5 genes.

reaction | equation | compartment | EC | gene rule | PMID
CobT, subunit of dimethylbenzimidazole phosphoribosyltransferase | β-nicotinate D-ribonucleotide + 5,6-dimethylbenzimidazole -> α-ribazole 5'-phosphate + nicotinate + H+ | cytosol | - | (ECIAI1_1158) or (ECIAI1_2072) or (ECIAI1_1157) | -
cobalamin 5'-phosphate synthase / cobalamin synthase | adenosylcobinamide-GDP + α-ribazole 5'-phosphate -> adenosylcobalamin 5'-phosphate + GMP + H+ | cytosol | - | ECIAI1_2073 | -
alpha-ribazole-5'-phosphate phosphatase | adenosylcobalamin 5'-phosphate + H2O -> adenosylcobalamin + phosphate | cytosol | - | ECIAI1_0622 | -

Genes: ECIAI1_2073, ECIAI1_1158, ECIAI1_2072, ECIAI1_1157, ECIAI1_0622